Folate Metabolism in an organism or community that the file does not name
Subsystem of E_eligens (behzadk/ParaGEM), a genome-scale metabolic model of an organism or community that the file does not name. It holds 9 reactions and 9 genes.
The model file names no subsystems; reactions are grouped by the subsystem or pathway that their identifiers have in BiGG, VMH, KEGG or MetaCyc, so a group may be only a fragment of its pathway.

1. Formate-tetrahydrofolate ligase (FTHFLi), EC 6.3.4.3
   ATP + Formate + 5,6,7,8-Tetrahydrofolate → 10-Formyltetrahydrofolate + ADP + Phosphate  (cytosol)
   Genes: ACR72467_1

2. Methenyltetrahydrofolate cyclohydrolase (MTHFC), EC 3.5.4.9
   H2O + 5,10-Methenyltetrahydrofolate ⇌ 10-Formyltetrahydrofolate + H+  (cytosol)
   Genes: ACR71450_1 or ACR71451_1 or ACR72467_1

3. Glycolaldehyde dehydrogenase (GCALDD), EC 1.2.1.21
   Glycolaldehyde + H2O + Nicotinamide adenine dinucleotide → Glycolate + 2 H+ + Nicotinamide adenine dinucleotide - reduced  (cytosol)
   Genes: ACR71443_1

4. Methylenetetrahydrofolate dehydrogenase (NADP) (MTHFD), EC 1.5.1.5
   5,10-Methylenetetrahydrofolate + Nicotinamide adenine dinucleotide phosphate ⇌ 5,10-Methenyltetrahydrofolate + Nicotinamide adenine dinucleotide phosphate - reduced  (cytosol)
   Genes: ACR71451_1

5. Tetrahydrofolate aminomethyltransferase (THFAT), EC 2.1.2.10
   H2O + 5,10-Methenyltetrahydrofolate → 5-Formyltetrahydrofolate + H+  (cytosol)
   Genes: ACR71594_1

6. 5 formethyltetrahydrofolate cyclo ligase (FTHFCL), EC 6.3.3.2
   5-Formyltetrahydrofolate + ATP → ADP + 5,10-Methenyltetrahydrofolate + Phosphate  (cytosol)
   Genes: ACR71987_1

7. 5 10 methylenetetrahydrofolatereductase  NADPH (MTHFR3), EC 1.5.1.20
   2 H+ + 5,10-Methylenetetrahydrofolate + Nicotinamide adenine dinucleotide phosphate - reduced → 5-Methyltetrahydrofolate + Nicotinamide adenine dinucleotide phosphate  (cytosol)
   Genes: ACR72280_1

8. Dihydrofolate reductase (DHFOR2)
   7,8-Dihydrofolate + Nicotinamide adenine dinucleotide phosphate ⇌ Nicotinamide adenine dinucleotide phosphate - reduced + Folate  (cytosol)
   Genes: ACR72771_1

9. Folate reductase (FOLR2), EC 1.5.1.3
   Nicotinamide adenine dinucleotide phosphate - reduced + Folate → 7,8-Dihydrofolate + Nicotinamide adenine dinucleotide phosphate  (cytosol)
   Genes: ACR72267_1

Genes: ACR72771_1, ACR72267_1, ACR71987_1, ACR72467_1, ACR71443_1, ACR71450_1, ACR71451_1, ACR72280_1, ACR71594_1